2047.689 (emmamglass/PATHGENN): Methane metabolism
Organism: Rothia dentocariosa
8 reactions and 8 genes.
The model file names no subsystems; reactions are grouped by the subsystem or pathway that their identifiers have in BiGG, VMH, KEGG or MetaCyc, so a group may be only a fragment of its pathway.
The model names genes by KEGG entries, such as mem:Memar_2145. These are probably homologs, not this organism's own genes.

1. (2S)-Lactyl-2-Diphospho-5'-Guanosine:7,8-Didemethyl-8-Hydroxy-5-Deazariboflavin Lactylphosphotransferase (rxn16235_c), EC 2.7.8.28
   7,8-didemethyl-8-hydroxy-5-deazariboflavin + lactyl-(2)-diphospho-(5')-guanosine => 10-[(2S,3S,4R)-5-{[(1S)-1-carboxylatoethyl phosphonato]oxy}-2,3,4-trihydroxypentyl]-8-hydroxy- 2,4-dioxo-2H,3H,4H,10H-pyrimido[4,5-b]quinolin-3-ide + GMP + H+  (cytosol)
   Genes: mem:Memar_2145

2. 5,10-methylenetetrahydromethanopterin:glycine hydroxymethyltransferase (rxn15964_c), EC 2.1.2.-, 2.1.2.1
   H4MPT + L-Serine <=> H2O + Glycine + 5,10-Methylenetetrahydromethanopterin  (cytosol)
   Genes: rdn:HMPREF0733_11350

3. 5,10-Methylenetetrahydromethanopterin:coenzyme-F420 oxidoreductase (rxn03085_c), EC 1.5.98.2, 1.5.99.11
   Reduced coenzyme F420 + 5,10-Methylenetetrahydromethanopterin <=> Coenzyme F420 + 5-Methyl-H4MPT + H+  (cytosol)
   Genes: naj:B1756_04330

4. Coenzyme B:coenzyme M:methanophenazine oxidoreductase (rxn03126_c), EC 1.8.98.1
   CoM-S-S-CoB + Dihydromethanophenazine <=> HTP + Methanophenazine + CoM  (cytosol)
   Genes: mhz:Metho_1043

5. Fructose-Bisphosphate Aldolase, Putative (rxn31335_c), EC 4.1.2.13
   Glycerone-phosphate + Glyceraldehyde3-phosphate <=> D-fructose-1,6-bisphosphate  (cytosol)
   Genes: rdn:HMPREF0733_10798

6. Fructose-1,6-Bisphosphatase, Putative / D-Fructose-1,6-Bisphosphate 1-Phosphohydrolase, Putative / Fbpase, Putative (rxn31218_c), EC 3.1.3.11
   D-fructose-1,6-bisphosphate + H2O <=> D-fructose-6-phosphate + Phosphate  (cytosol)
   Genes: rdn:HMPREF0733_11393

7. Phosphofructokinase (rxn34257_c), EC 2.7.1.11
   ATP + D-fructose-6-phosphate <=> ADP + H+ + D-fructose-1,6-bisphosphate  (cytosol)
   Genes: rdn:HMPREF0733_10351

8. S-(Hydroxymethyl)Glutathione Synthase (rxn32015_c), EC 4.4.1.22
   GSH + Formaldehyde <=> S-(Hydroxymethyl)glutathione  (cytosol)
   Genes: mamo:A6B35_25035